Lactobacillus paraplantarum strain CRL 1905 (Tjmoutinho/Lactobacillus): Pyrimidine metabolism
Organism: Lactiplantibacillus paraplantarum
22 reactions and 15 genes.
The model file names no subsystems; reactions are grouped by the subsystem or pathway that their identifiers have in BiGG, VMH, KEGG or MetaCyc, so a group may be only a fragment of its pathway.

reaction | equation | compartment | EC | gene rule | PMID
rxn01217_c: dCMP aminohydrolase | H2O + H+ + dCMP -> NH3 + dUMP | cytosol | 3.5.4.12 | 60520_._4_._peg_._115 | -
rxn01517_c: ATP:dUMP phosphotransferase | ATP + H+ + dUMP <-> ADP + dUDP | cytosol | 2.7.4.4, 2.7.4.9 | 60520_._4_._peg_._1331 | -
rxn00369_c: GTP:cytidine 5'-phosphotransferase | GTP + Cytidine <-> GDP + CMP + H+ | cytosol | 2.7.1.-, 2.7.1.48 | 60520_._4_._peg_._1371 | -
rxn00412_c: UTP:L-glutamine amido-ligase (ADP-forming) | H2O + ATP + L-Glutamine + UTP -> ADP + Phosphate + L-Glutamate + CTP + 2 H+ | cytosol | 6.3.4.2 | 60520_._4_._peg_._952 | -
rxn05235_c: 2'-Deoxyuridine 5'-triphosphate:oxydized-thioredoxin 2'-oxidoreductase | CTP + trdrd -> H2O + dCTP + trdox | cytosol | 1.17.4.2 | 60520_._4_._peg_._1649 | -
rxn05289_c: NADPH:oxidized-thioredoxin oxidoreductase | NADPH + H+ + trdox -> NADP + trdrd | cytosol | 1.6.4.5, 1.8.1.9 | - | -
rxn05236_c: 2'-Deoxyuridine 5'-triphosphate:oxydized-thioredoxin 2'-oxidoreductase | UTP + trdrd -> H2O + dUTP + trdox | cytosol | 1.17.4.2 | 60520_._4_._peg_._1649 | -
rxn00410_c: UTP:ammonia ligase(ADP-forming) | ATP + NH3 + UTP <-> ADP + Phosphate + CTP + 2 H+ | cytosol | 6.3.4.2 | 60520_._4_._peg_._952 | -
rxn00414_c: hydrogen-carbonate:L-glutamine amido-ligase (ADP-forming, carbamate-phosphorylating) | H2O + 2 ATP + L-Glutamine + H2CO3 -> 2 ADP + Phosphate + L-Glutamate + 2 H+ + Carbamoylphosphate | cytosol | 6.3.5.5 | (60520_._4_._peg_._1127 or 60520_._4_._peg_._978) and (60520_._4_._peg_._1128 or 60520_._4_._peg_._979) | -
rxn00365_c: ATP:cytidine 5'-phosphotransferase | ATP + Cytidine <-> ADP + CMP + H+ | cytosol | 2.7.1.-, 2.7.1.213, 2.7.1.48 | 60520_._4_._peg_._1371 | -
rxn00368_c: UTP:cytidine 5'-phosphotransferase | UTP + Cytidine <-> UDP + CMP + H+ | cytosol | 2.7.1.48 | 60520_._4_._peg_._1371 | -
rxn01800_c: Deoxycytidine aminohydrolase | H2O + H+ + Deoxycytidine -> NH3 + Deoxyuridine | cytosol | 3.5.4.14, 3.5.4.5 | 60520_._4_._peg_._1340 | -
rxn01360_c: (S)-dihydroorotate:fumarate oxidoreductase | O2 + S-Dihydroorotate -> H2O2 + Orotate | cytosol | 1.3.3.1, 1.3.98.1 | 60520_._4_._peg_._1444 | -
rxn01362_c: Orotidine-5'-phosphate:diphosphate phospho-alpha-D-ribosyl-transferase | PRPP + Orotate -> PPi + H+ + Orotidylic acid | cytosol | 2.4.2.10 | 60520_._4_._peg_._1462 | -
rxn01368_c: Cytidine aminohydrolase | H2O + H+ + Cytidine -> NH3 + Uridine | cytosol | 3.5.4.5 | 60520_._4_._peg_._1340 | -
rxn01366_c: Uridine:phosphate alpha-D-ribosyltransferase | Phosphate + Uridine <-> Uracil + Ribose 1-phosphate | cytosol | 2.4.2.2, 2.4.2.3 | 60520_._4_._peg_._344 | -
rxn00776_c: uracil hydro-lyase (adding D-ribose 5-phosphate;pseudouridine-5'-phosphate-forming) | Uracil + ribose-5-phosphate -> H2O + Pseudouridine 5'-phosphate | cytosol | 3.2.-.-, 4.2.1.70 | 60520_._4_._peg_._1130 | -
rxn00711_c: UMP:diphosphate phospho-alpha-D-ribosyltransferase | Uracil + PRPP -> PPi + H+ + UMP | cytosol | 2.4.2.9 | 60520_._4_._peg_._1129 | -
rxn00713_c: GTP:uridine 5'-phosphotransferase | GTP + Uridine <-> GDP + H+ + UMP | cytosol | 2.7.1.48 | 60520_._4_._peg_._1371 | -
rxn00119_c: ATP:UMP phosphotransferase | ATP + H+ + UMP <-> ADP + UDP | cytosol | 2.7.4.14, 2.7.4.22, 2.7.4.4 | 60520_._4_._peg_._1331 | -
rxn00709_c: ATP:uridine 5'-phosphotransferase | ATP + Uridine <-> ADP + H+ + UMP | cytosol | 2.7.1.48 | 60520_._4_._peg_._1371 | -
rxn00715_c: ITP:uridine 5'-phosphotransferase | ITP + Uridine <-> H+ + IDP + UMP | cytosol | 2.7.1.48 | 60520_._4_._peg_._1371 | -